One subsystem of Lactobacillus plantarum strain CGMCC 8198 (Tjmoutinho/Lactobacillus), a genome-scale metabolic model of Lactiplantibacillus plantarum: 3 reactions and 7 genes.
The model file names no subsystems; reactions are grouped by the subsystem or pathway that their identifiers have in BiGG, VMH, KEGG or MetaCyc, so a group may be only a fragment of its pathway.

1. ATP:glycerol 3-phosphotransferase, EC 2.7.1.30
   ATP + Glycerol ⇌ ADP + H+ + Glycerol-3-phosphate  (cytosol)
   Genes: 1590_._308_._peg_._2616 or 1590_._308_._peg_._557

2. Glycerol:NAD+ oxidoreductase, EC 1.1.1.-, 1.1.1.1, 1.1.1.21
   NAD + Glycerol ⇌ NADH + H+ + D-Glyceraldehyde  (cytosol)
   Genes: 1590_._308_._peg_._1214 or 1590_._308_._peg_._2362 or 1590_._308_._peg_._2572 or 1590_._308_._peg_._2955

3. propane-1,3-diol:NAD+ 1-oxidoreductase, EC 1.1.1.202
   NAD + 1,3-Propanediol ⇌ NADH + H+ + 3-Hydroxypropanal  (cytosol)
   Genes: 1590_._308_._peg_._2509 or 1590_._308_._peg_._2509

Subsystem: Glycerolipid metabolism